RNA degradation - Mycoplasma sp. SG1
KEGG pathway myp03018
Organism: Mycoplasma sp. SG1 (Prokaryotes > Bacteria > Mycoplasmatota > Mycoplasma)
Projected from a reference pathway through KEGG orthologs, so not all of it need apply to this organism.
Only part of this genome's gene assignments is listed here.
Class: Genetic Information Processing > Folding, sorting and degradation

Genes:
eno (JRW51_00250): enolase 1/2/3 [K01689; EC 4.2.1.11]
dnaK (JRW51_00390): molecular chaperone DnaK [K04043]
